AGORA2 Escherichia coli 96 0427: Transport, periplasmatic (part 4 of 5)
Organism: Escherichia coli 96 0427
1139 reactions.

683. beta-glucuronidase reaction product export Ketoprofen (2-(3-Benzoylphenyl)Propionic Acid), periplasmatic
   Ketoprofen (2-(3-Benzoylphenyl)Propionic Acid) [cytosol] -> Ketoprofen (2-(3-Benzoylphenyl)Propionic Acid) [periplasm]

684. Ketoprofen (2-(3-Benzoylphenyl)Propionic Acid) diffusion extracellular to periplasm
   Ketoprofen (2-(3-Benzoylphenyl)Propionic Acid) [extracellular space] <-> Ketoprofen (2-(3-Benzoylphenyl)Propionic Acid) [periplasm]

685. potassium diffusion extracellular to periplasm
   potassium [extracellular space] <-> potassium [periplasm]

686. potassium transport via uniport reversible (facilitated diffusion), periplasmatic
   potassium [periplasm] <-> potassium [cytosol]

687. potassium proton antiporter irreversible, periplasmatic
   H+ [periplasm] + potassium [cytosol] -> H+ [cytosol] + potassium [periplasm]

688. Lactulose diffusion extracellular to periplasm
   Lactulose [extracellular space] <-> Lactulose [periplasm]

689. Lactulose transport via proton symport, periplasmatic
   H+ [periplasm] + Lactulose [periplasm] <-> H+ [cytosol] + Lactulose [cytosol]

690. D-lactate diffusion extracellular to periplasm
   D-lactate [extracellular space] <-> D-lactate [periplasm]

691. D-Lactate Transport via Proton Symport, periplasmatic
   H+ [periplasm] + D-lactate [periplasm] <-> H+ [cytosol] + D-lactate [cytosol]

692. L-lactate diffusion extracellular to periplasm
   L-lactate [extracellular space] <-> L-lactate [periplasm]

693. L-Lactate Reversible Transport via Proton Symport, periplasmatic
   H+ [periplasm] + L-lactate [periplasm] <-> H+ [cytosol] + L-lactate [cytosol]

694. Lactose diffusion extracellular to periplasm
   Lactose [extracellular space] <-> Lactose [periplasm]

695. lactose transport via ABC system (import), periplasmatic
   ATP [cytosol] + H2O [cytosol] + Lactose [periplasm] -> ADP [cytosol] + H+ [cytosol] + Lactose [cytosol] + phosphate [cytosol]

696. Lactose transport via proton symport, periplasmatic
   H+ [periplasm] + Lactose [periplasm] <-> H+ [cytosol] + Lactose [cytosol]

697. L-cysteate(1-) diffusion extracellular to periplasm
   L-cysteate(1-) [extracellular space] <-> L-cysteate(1-) [periplasm]

698. L-cysteate transport via ABC system, periplasmatic
   L-cysteate(1-) [periplasm] + ATP [cytosol] + H2O [cytosol] -> L-cysteate(1-) [cytosol] + ADP [cytosol] + H+ [cytosol] + phosphate [cytosol]

699. L-leucine diffusion extracellular to periplasm
   L-leucine [extracellular space] <-> L-leucine [periplasm]

700. L-leucine transport via ABC system, periplasmatic
   ATP [cytosol] + H2O [cytosol] + L-leucine [periplasm] -> ADP [cytosol] + H+ [cytosol] + L-leucine [cytosol] + phosphate [cytosol]

701. L-leucine reversible transport via proton symport, periplasmatic
   H+ [periplasm] + L-leucine [periplasm] <-> H+ [cytosol] + L-leucine [cytosol]

702. beta-glucuronidase reaction product export Losartan-E3174/ losartan-M6, periplasmatic
   Losartan-E3174/ losartan-M6 [cytosol] -> Losartan-E3174/ losartan-M6 [periplasm]

703. Losartan-E3174/ losartan-M6 diffusion extracellular to periplasm
   Losartan-E3174/ losartan-M6 [extracellular space] <-> Losartan-E3174/ losartan-M6 [periplasm]

704. Losartan-N1-glucuronide diffusion extracellular to periplasm
   Losartan-N1-glucuronide [extracellular space] <-> Losartan-N1-glucuronide [periplasm]

705. Glucuronate transport in via proton symport Losartan-N1-glucuronide, periplasmatic
   H+ [periplasm] + Losartan-N1-glucuronide [periplasm] -> H+ [cytosol] + Losartan-N1-glucuronide [cytosol]

706. Losartan-M4 (glucuronide derivative) diffusion extracellular to periplasm
   Losartan-M4 (glucuronide derivative) [extracellular space] <-> Losartan-M4 (glucuronide derivative) [periplasm]

707. Glucuronate transport in via proton symport Losartan-M4 (glucuronide derivative), periplasmatic
   H+ [periplasm] + Losartan-M4 (glucuronide derivative) [periplasm] -> H+ [cytosol] + Losartan-M4 (glucuronide derivative) [cytosol]

708. Losartan-N2-glucuronide / Losartan-M7 diffusion extracellular to periplasm
   Losartan-N2-glucuronide / Losartan-M7 [extracellular space] <-> Losartan-N2-glucuronide / Losartan-M7 [periplasm]

709. Glucuronate transport in via proton symport Losartan-N2-glucuronide / Losartan-M7, periplasmatic
   H+ [periplasm] + Losartan-N2-glucuronide / Losartan-M7 [periplasm] -> H+ [cytosol] + Losartan-N2-glucuronide / Losartan-M7 [cytosol]

710. beta-glucuronidase reaction product export Losartan, periplasmatic
   Losartan [cytosol] -> Losartan [periplasm]

711. Losartan diffusion extracellular to periplasm
   Losartan [extracellular space] <-> Losartan [periplasm]

712. Glycodeoxycholic Acid diffusion extracellular to periplasm
   Glycodeoxycholic Acid [extracellular space] <-> Glycodeoxycholic Acid [periplasm]

713. Maltohexaose diffusion extracellular to periplasm
   Maltohexaose [extracellular space] <-> Maltohexaose [periplasm]

714. maltohexaose transport via ABC system, periplasmatic
   ATP [cytosol] + H2O [cytosol] + Maltohexaose [periplasm] -> ADP [cytosol] + H+ [cytosol] + Maltohexaose [cytosol] + phosphate [cytosol]

715. maltotriose diffusion extracellular to periplasm
   maltotriose [extracellular space] <-> maltotriose [periplasm]

716. Maltotriose transport via ABC system, periplasmatic, EC 3.6.3
   ATP [cytosol] + H2O [cytosol] + maltotriose [periplasm] -> ADP [cytosol] + H+ [cytosol] + maltotriose [cytosol] + phosphate [cytosol]

717. Maltose diffusion extracellular to periplasm
   Maltose [extracellular space] <-> Maltose [periplasm]

718. maltose transport via ABC system, periplasmatic, EC 3.6.3.19
   ATP [cytosol] + H2O [cytosol] + Maltose [periplasm] -> ADP [cytosol] + H+ [cytosol] + Maltose [cytosol] + phosphate [cytosol]

719. maltose transport via PEP:Pyr PTS, periplasmatic
   Maltose [periplasm] + Phosphoenolpyruvate [cytosol] -> Maltose 6-phosphate [cytosol] + Pyruvate [cytosol]

720. (S)-malate(2-) diffusion extracellular to periplasm
   L-malate [extracellular space] <-> L-malate [periplasm]

721. Malate transport via proton symport (2 H), periplasmatic
   2 H+ [periplasm] + L-malate [periplasm] -> 2 H+ [cytosol] + L-malate [cytosol]

722. D-Mannose 6-phosphate diffusion extracellular to periplasm
   D-Mannose 6-phosphate [extracellular space] <-> D-Mannose 6-phosphate [periplasm]

723. Mannose-6-phosphate transport via phosphate antiport, periplasmatic
   D-Mannose 6-phosphate [periplasm] + 2 phosphate [cytosol] -> D-Mannose 6-phosphate [cytosol] + 2 phosphate [periplasm]

724. mannotriose (beta-1,4) diffusion extracellular to periplasm
   mannotriose (beta-1,4) [extracellular space] <-> mannotriose (beta-1,4) [periplasm]

725. mannotriose transport via ABC transporter, periplasmatic
   ATP [cytosol] + H2O [cytosol] + mannotriose (beta-1,4) [periplasm] -> ADP [cytosol] + H+ [cytosol] + mannotriose (beta-1,4) [cytosol] + phosphate [cytosol]

726. D-Mannose diffusion extracellular to periplasm
   D-Mannose [extracellular space] <-> D-Mannose [periplasm]

727. mannose transport via ABC transporter, periplasmatic
   ATP [cytosol] + H2O [cytosol] + D-Mannose [periplasm] -> ADP [cytosol] + H+ [cytosol] + D-Mannose [cytosol] + phosphate [cytosol]

728. D-mannose transport via PEP:Pyr PTS, periplasmatic
   D-Mannose [periplasm] + Phosphoenolpyruvate [cytosol] -> D-Mannose 6-phosphate [cytosol] + Pyruvate [cytosol]

729. Midazolam-Glucuronide diffusion extracellular to periplasm
   Midazolam-Glucuronide [extracellular space] <-> Midazolam-Glucuronide [periplasm]

730. Glucuronate transport in via proton symport Midazolam-glucuronide, periplasmatic
   H+ [periplasm] + Midazolam-Glucuronide [periplasm] -> H+ [cytosol] + Midazolam-Glucuronide [cytosol]

731. Midazolam Glucuronide diffusion extracellular to periplasm
   Midazolam Glucuronide [extracellular space] <-> Midazolam Glucuronide [periplasm]

732. Glucuronate transport in via proton symport Midazolam Glucuronide, periplasmatic
   H+ [periplasm] + Midazolam Glucuronide [periplasm] -> H+ [cytosol] + Midazolam Glucuronide [cytosol]

733. beta-glucuronidase reaction product export Midazolam, periplasmatic
   Midazolam [cytosol] -> Midazolam [periplasm]

734. Midazolam diffusion extracellular to periplasm
   Midazolam [extracellular space] <-> Midazolam [periplasm]

735. Melibiose diffusion extracellular to periplasm
   Melibiose [extracellular space] <-> Melibiose [periplasm]

736. Melibiose transport in via symport, reversible, periplasmatic
   H+ [periplasm] + Melibiose [periplasm] <-> H+ [cytosol] + Melibiose [cytosol]

737. methanol diffusion extracellular to periplasm
   methanol [extracellular space] <-> methanol [periplasm]

738. Methanol Diffusion, periplasmatic
   methanol [periplasm] <-> methanol [cytosol]

739. L-methionyl-L-alanine diffusion extracellular to periplasm
   L-methionyl-L-alanine [extracellular space] <-> L-methionyl-L-alanine [periplasm]

740. L-methionyl-L-alanine transport via ABC system, periplasmatic
   ATP [cytosol] + H2O [cytosol] + L-methionyl-L-alanine [periplasm] -> ADP [cytosol] + H+ [cytosol] + L-methionyl-L-alanine [cytosol] + phosphate [cytosol]

741. L-methionine-R-sulfoxide diffusion extracellular to periplasm
   L-methionine-R-sulfoxide [extracellular space] <-> L-methionine-R-sulfoxide [periplasm]

742. L-methionine R-oxide transport via ABC system, periplasmatic
   ATP [cytosol] + H2O [cytosol] + L-methionine-R-sulfoxide [periplasm] -> ADP [cytosol] + H+ [cytosol] + L-methionine-R-sulfoxide [cytosol] + phosphate [cytosol]

743. L-Methionine Sulfoxide diffusion extracellular to periplasm
   L-Methionine Sulfoxide [extracellular space] <-> L-Methionine Sulfoxide [periplasm]

744. L-methionine S-oxide transport via ABC system, periplasmatic
   ATP [cytosol] + H2O [cytosol] + L-Methionine Sulfoxide [periplasm] -> ADP [cytosol] + H+ [cytosol] + L-Methionine Sulfoxide [cytosol] + phosphate [cytosol]

745. D-Methionine diffusion extracellular to periplasm
   D-Methionine [extracellular space] <-> D-Methionine [periplasm]

746. D-methionine transport via ABC system, periplasmatic
   ATP [cytosol] + H2O [cytosol] + D-Methionine [periplasm] -> ADP [cytosol] + H+ [cytosol] + D-Methionine [cytosol] + phosphate [cytosol]

747. L-methionine diffusion extracellular to periplasm
   L-methionine [extracellular space] <-> L-methionine [periplasm]

748. magnesium diffusion extracellular to periplasm
   magnesium [extracellular space] <-> magnesium [periplasm]

749. magnesium transport via ABC system, periplasmatic
   ATP [cytosol] + H2O [cytosol] + magnesium [periplasm] -> ADP [cytosol] + H+ [cytosol] + magnesium [cytosol] + phosphate [cytosol]

750. magnesium transport in/out via permease (no H+), periplasmatic
   magnesium [cytosol] <-> magnesium [periplasm]

751. Misonidazole Glucuronide diffusion extracellular to periplasm
   Misonidazole Glucuronide [extracellular space] <-> Misonidazole Glucuronide [periplasm]

752. Glucuronate transport in via proton symport Misonidazole Glucuronide, periplasmatic
   H+ [periplasm] + Misonidazole Glucuronide [periplasm] -> H+ [cytosol] + Misonidazole Glucuronide [cytosol]

753. beta-glucuronidase reaction product export Misonidazole, periplasmatic
   Misonidazole [cytosol] -> Misonidazole [periplasm]

754. Misonidazole diffusion extracellular to periplasm
   Misonidazole [extracellular space] <-> Misonidazole [periplasm]

755. Menaquinone Secretion/ Uptake (Menaquinone 8), periplasmatic
   Menaquinone 8 [cytosol] <-> Menaquinone 8 [periplasm]

756. Menaquinone 8 diffusion extracellular to periplasm
   Menaquinone 8 [extracellular space] <-> Menaquinone 8 [periplasm]

757. Mn2+ diffusion extracellular to periplasm
   Mn2+ [extracellular space] <-> Mn2+ [periplasm]

758. manganese transport in via proton symport, periplasmatic
   H+ [periplasm] + Mn2+ [periplasm] -> H+ [cytosol] + Mn2+ [cytosol]

759. D-Mannitol diffusion extracellular to periplasm
   D-Mannitol [extracellular space] <-> D-Mannitol [periplasm]

760. mannitol transport via PEP:Pyr PTS, periplasmatic
   D-Mannitol [periplasm] + Phosphoenolpyruvate [cytosol] -> D-Mannitol 1-phosphate [cytosol] + Pyruvate [cytosol]

761. 3-(n-Morpholino)Propanesulfonic Acid diffusion extracellular to periplasm
   3-(n-Morpholino)Propanesulfonic Acid [extracellular space] <-> 3-(n-Morpholino)Propanesulfonic Acid [periplasm]

762. MOPS transport via ABC system, periplasmatic
   ATP [cytosol] + H2O [cytosol] + 3-(n-Morpholino)Propanesulfonic Acid [periplasm] -> ADP [cytosol] + H+ [cytosol] + 3-(n-Morpholino)Propanesulfonic Acid [cytosol] + phosphate [cytosol]

763. Menaquinone 7 secretion, periplasmatic
   Menaquinone 7 [cytosol] -> Menaquinone 7 [periplasm]

764. Menaquinone 7 diffusion extracellular to periplasm
   Menaquinone 7 [extracellular space] <-> Menaquinone 7 [periplasm]

765. Morphine 3-Glucuronide diffusion extracellular to periplasm
   Morphine 3-Glucuronide [extracellular space] <-> Morphine 3-Glucuronide [periplasm]

766. Glucuronate transport in via proton symport Morphine 3-Glucuronide, periplasmatic
   H+ [periplasm] + Morphine 3-Glucuronide [periplasm] -> H+ [cytosol] + Morphine 3-Glucuronide [cytosol]

767. Morphine 6-Glucuronide diffusion extracellular to periplasm
   Morphine 6-Glucuronide [extracellular space] <-> Morphine 6-Glucuronide [periplasm]

768. Glucuronate transport in via proton symport Morphine 6-Glucuronide, periplasmatic
   H+ [periplasm] + Morphine 6-Glucuronide [periplasm] -> H+ [cytosol] + Morphine 6-Glucuronide [cytosol]

769. beta-glucuronidase reaction product export Morphine, periplasmatic
   Morphine [cytosol] -> Morphine [periplasm]

770. Morphine diffusion extracellular to periplasm
   Morphine [extracellular space] <-> Morphine [periplasm]

771. methanesulfonate diffusion extracellular to periplasm
   methanesulfonate [extracellular space] <-> methanesulfonate [periplasm]

772. methanesulfonate transport via ABC system (periplasm), periplasmatic
   ATP [cytosol] + H2O [cytosol] + methanesulfonate [periplasm] -> ADP [cytosol] + H+ [cytosol] + methanesulfonate [cytosol] + phosphate [cytosol]

773. Transport of Thf, Extracellular , periplasmatic
   5-Methyltetrahydrofolate [cytosol] -> 5-Methyltetrahydrofolate [periplasm]

774. Metronidazole Beta-D-Glucuronide diffusion extracellular to periplasm
   Metronidazole Beta-D-Glucuronide [extracellular space] <-> Metronidazole Beta-D-Glucuronide [periplasm]

775. Glucuronate transport in via proton symport Metronidazole Beta-D-Glucuronide, periplasmatic
   H+ [periplasm] + Metronidazole Beta-D-Glucuronide [periplasm] -> H+ [cytosol] + Metronidazole Beta-D-Glucuronide [cytosol]

776. beta-glucuronidase reaction product export Metronidazole, periplasmatic
   Metronidazole [cytosol] -> Metronidazole [periplasm]

777. Metronidazole diffusion extracellular to periplasm
   Metronidazole [extracellular space] <-> Metronidazole [periplasm]

778. Sodium diffusion extracellular to periplasm
   Sodium [extracellular space] <-> Sodium [periplasm]

779. Nicotinic acid transport by proton symport reversible, periplasmatic
   H+ [cytosol] + Nicotinate [cytosol] <-> H+ [periplasm] + Nicotinate [periplasm]

780. Nicotinate diffusion extracellular to periplasm
   Nicotinate [extracellular space] <-> Nicotinate [periplasm]

781. Sodium Proton Antiporter (H:Na Is 1:1), periplasmatic
   H+ [periplasm] + Sodium [cytosol] <-> H+ [cytosol] + Sodium [periplasm]

782. Nicotinamide transport by proton symport reversible, periplasmatic
   H+ [cytosol] + Nicotinamide [cytosol] <-> H+ [periplasm] + Nicotinamide [periplasm]

783. Nicotinamide diffusion extracellular to periplasm
   Nicotinamide [extracellular space] <-> Nicotinamide [periplasm]

784. Nitrosochloramphenicol diffusion extracellular to periplasm
   Nitrosochloramphenicol [extracellular space] <-> Nitrosochloramphenicol [periplasm]

785. Transport of Ammonium ion, periplasmatic
   Ammonium [periplasm] <-> Ammonium [cytosol]

786. Ammonium diffusion extracellular to periplasm
   Ammonium [extracellular space] <-> Ammonium [periplasm]

787. NMN diffusion extracellular to periplasm
   NMN [extracellular space] <-> NMN [periplasm]

788. NMN permease, periplasmatic
   NMN [periplasm] -> NMN [cytosol]

789. Nitrite diffusion extracellular to periplasm
   Nitrite [extracellular space] <-> Nitrite [periplasm]

790. nitrite transport in via proton symport, irreversible, periplasmatic
   H+ [periplasm] + Nitrite [periplasm] -> H+ [cytosol] + Nitrite [cytosol]

791. nitrate transport in via nitrite antiport, periplasmatic
   Nitrite [cytosol] + Nitrate [periplasm] -> Nitrite [periplasm] + Nitrate [cytosol]

792. Nitrate diffusion extracellular to periplasm
   Nitrate [extracellular space] <-> Nitrate [periplasm]

793. nitrate transport via ABC system, periplasmatic, EC 3.6.3.26
   ATP [cytosol] + H2O [cytosol] + Nitrate [periplasm] -> ADP [cytosol] + H+ [cytosol] + Nitrate [cytosol] + phosphate [cytosol]

794. nitrate transport in via proton symport, periplasmatic
   H+ [periplasm] + Nitrate [periplasm] -> H+ [cytosol] + Nitrate [cytosol]

795. Nisoldipine (M5) Glucuronide diffusion extracellular to periplasm
   Nisoldipine (M5) Glucuronide [extracellular space] <-> Nisoldipine (M5) Glucuronide [periplasm]

796. Glucuronate transport in via proton symport Nisoldipine (M5) Glucuronide, periplasmatic
   H+ [periplasm] + Nisoldipine (M5) Glucuronide [periplasm] -> H+ [cytosol] + Nisoldipine (M5) Glucuronide [cytosol]

797. beta-glucuronidase reaction product export Nisoldipine (M5), periplasmatic
   Nisoldipine (M5) [cytosol] -> Nisoldipine (M5) [periplasm]

798. Nisoldipine (M5) diffusion extracellular to periplasm
   Nisoldipine (M5) [extracellular space] <-> Nisoldipine (M5) [periplasm]

799. Norverapamil Glucuronide diffusion extracellular to periplasm
   Norverapamil Glucuronide [extracellular space] <-> Norverapamil Glucuronide [periplasm]

800. Glucuronate transport in via proton symport Norverapamil Glucuronide, periplasmatic
   H+ [periplasm] + Norverapamil Glucuronide [periplasm] -> H+ [cytosol] + Norverapamil Glucuronide [cytosol]

801. Norverapamil diffusion extracellular to periplasm
   Norverapamil [extracellular space] <-> Norverapamil [periplasm]

802. Nitrazepam, Benzalin, Neozepam diffusion extracellular to periplasm
   Nitrazepam, Benzalin, Neozepam [extracellular space] <-> Nitrazepam, Benzalin, Neozepam [periplasm]

803. N-Hydroxylated Phenacetin Glucuronide diffusion extracellular to periplasm
   N-Hydroxylated Phenacetin Glucuronide [extracellular space] <-> N-Hydroxylated Phenacetin Glucuronide [periplasm]

804. Glucuronate transport in via proton symport N-Hydroxylated Phenacetin Glucuronide, periplasmatic
   N-Hydroxylated Phenacetin Glucuronide [periplasm] + H+ [periplasm] -> N-Hydroxylated Phenacetin Glucuronide [cytosol] + H+ [cytosol]

805. beta-glucuronidase reaction product export N-Hydroxylated Phenacetin, periplasmatic
   N-Hydroxylated Phenacetin [cytosol] -> N-Hydroxylated Phenacetin [periplasm]

806. N-Hydroxylated Phenacetin diffusion extracellular to periplasm
   N-Hydroxylated Phenacetin [extracellular space] <-> N-Hydroxylated Phenacetin [periplasm]

807. O2 transport in via diffusion, periplasmatic
   O2 [periplasm] -> O2 [cytosol]

808. O2 diffusion extracellular to periplasm
   O2 [extracellular space] <-> O2 [periplasm]

809. octadecanoate (n-C18:0) diffusion extracellular to periplasm
   octadecanoate (n-C18:0) [extracellular space] <-> octadecanoate (n-C18:0) [periplasm]

810. Octadecanoate transport via proton symport, periplasmatic
   H+ [periplasm] + octadecanoate (n-C18:0) [periplasm] -> H+ [cytosol] + octadecanoate (n-C18:0) [cytosol]

811. O-Desmethylepigalantamine Glucuronide diffusion extracellular to periplasm
   O-Desmethylepigalantamine Glucuronide [extracellular space] <-> O-Desmethylepigalantamine Glucuronide [periplasm]

812. Glucuronate transport in via proton symport O-Desmethylepigalantamine Glucuronide, periplasmatic
   H+ [periplasm] + O-Desmethylepigalantamine Glucuronide [periplasm] -> H+ [cytosol] + O-Desmethylepigalantamine Glucuronide [cytosol]

813. beta-glucuronidase reaction product export O-Desmethylepigalantamine, periplasmatic
   O-Desmethylepigalantamine [cytosol] -> O-Desmethylepigalantamine [periplasm]

814. O-Desmethylepigalantamine diffusion extracellular to periplasm
   O-Desmethylepigalantamine [extracellular space] <-> O-Desmethylepigalantamine [periplasm]

815. O-Desmethylgalantamine Glucuronide diffusion extracellular to periplasm
   O-Desmethylgalantamine Glucuronide [extracellular space] <-> O-Desmethylgalantamine Glucuronide [periplasm]

816. Glucuronate transport in via proton symport O-Desmethylgalantamine Glucuronide, periplasmatic
   H+ [periplasm] + O-Desmethylgalantamine Glucuronide [periplasm] -> H+ [cytosol] + O-Desmethylgalantamine Glucuronide [cytosol]

817. beta-glucuronidase reaction product export O-Desmethylgalantamine, periplasmatic
   O-Desmethylgalantamine [cytosol] -> O-Desmethylgalantamine [periplasm]

818. O-Desmethylgalantamine diffusion extracellular to periplasm
   O-Desmethylgalantamine [extracellular space] <-> O-Desmethylgalantamine [periplasm]

819. Etravarine Monohydroxylated Glucuronide (M7) diffusion extracellular to periplasm
   Etravarine Monohydroxylated Glucuronide (M7) [extracellular space] <-> Etravarine Monohydroxylated Glucuronide (M7) [periplasm]

820. Glucuronate transport in via proton symport Etravarine Monohydroxylated Glucuronide (M7), periplasmatic
   H+ [periplasm] + Etravarine Monohydroxylated Glucuronide (M7) [periplasm] -> H+ [cytosol] + Etravarine Monohydroxylated Glucuronide (M7) [cytosol]

821. beta-glucuronidase reaction product export Etravarine Monohydroxylated (M1  M2  M3), periplasmatic
   Etravarine Monohydroxylated (M1, M2, M3) [cytosol] -> Etravarine Monohydroxylated (M1, M2, M3) [periplasm]

822. Etravarine Monohydroxylated (M1, M2, M3) diffusion extracellular to periplasm
   Etravarine Monohydroxylated (M1, M2, M3) [extracellular space] <-> Etravarine Monohydroxylated (M1, M2, M3) [periplasm]

823. Phenobarbital O-Glucuronide diffusion extracellular to periplasm
   Phenobarbital O-Glucuronide [extracellular space] <-> Phenobarbital O-Glucuronide [periplasm]

824. Glucuronate transport in via proton symport Phenobarbital O-Glucuronide, periplasmatic
   H+ [periplasm] + Phenobarbital O-Glucuronide [periplasm] -> H+ [cytosol] + Phenobarbital O-Glucuronide [cytosol]

825. beta-glucuronidase reaction product export P-Hydroxyphenobarbital, periplasmatic
   P-Hydroxyphenobarbital [cytosol] -> P-Hydroxyphenobarbital [periplasm]

826. P-Hydroxyphenobarbital diffusion extracellular to periplasm
   P-Hydroxyphenobarbital [extracellular space] <-> P-Hydroxyphenobarbital [periplasm]

827. Oxalate secretion by diffusion, periplasmatic
   oxalate(2-) [cytosol] -> oxalate(2-) [periplasm]

828. oxalate(2-) diffusion extracellular to periplasm
   oxalate(2-) [extracellular space] <-> oxalate(2-) [periplasm]

829. phenylacetate diffusion extracellular to periplasm
   phenylacetate [extracellular space] <-> phenylacetate [periplasm]

830. phenylacetate transport in via proton symporter, periplasmatic
   H+ [periplasm] + phenylacetate [periplasm] <-> H+ [cytosol] + phenylacetate [cytosol]

831. Lead diffusion extracellular to periplasm
   Lead [extracellular space] <-> Lead [periplasm]

832. Lead (Pb+2) ABC transporter, periplasmatic
   ATP [cytosol] + H2O [cytosol] + Lead [cytosol] -> ADP [cytosol] + H+ [cytosol] + Lead [periplasm] + phosphate [cytosol]

833. p-Cresol diffusion extracellular to periplasm
   p-Cresol [extracellular space] <-> p-Cresol [periplasm]

834. p-cresol transport via proton symport, periplasmatic
   H+ [periplasm] + p-Cresol [periplasm] <-> H+ [cytosol] + p-Cresol [cytosol]

835. Protoheme diffusion extracellular to periplasm
   Protoheme [extracellular space] <-> Protoheme [periplasm]

836. Heme transport via ABC system, periplasmatic
   ATP [cytosol] + H2O [cytosol] + Protoheme [periplasm] -> ADP [cytosol] + H+ [cytosol] + Protoheme [cytosol] + phosphate [cytosol]

837. L-phenylalanine diffusion extracellular to periplasm
   L-phenylalanine [extracellular space] <-> L-phenylalanine [periplasm]

838. L-phenylalanine transport via proton symport, periplasmatic
   H+ [periplasm] + L-phenylalanine [periplasm] -> H+ [cytosol] + L-phenylalanine [cytosol]

839. Transport of L-Phenylalanine  via Diffusion, periplasmatic
   L-phenylalanine [periplasm] <-> L-phenylalanine [cytosol]

840. 3-(3-Hydroxyphenyl)Propionate Glucuronide diffusion extracellular to periplasm
   3-(3-Hydroxyphenyl)Propionate Glucuronide [extracellular space] <-> 3-(3-Hydroxyphenyl)Propionate Glucuronide [periplasm]

841. Glucuronate transport in via proton symport 3-(3-Hydroxyphenyl)Propionate Glucuronide, periplasmatic
   H+ [periplasm] + 3-(3-Hydroxyphenyl)Propionate Glucuronide [periplasm] -> H+ [cytosol] + 3-(3-Hydroxyphenyl)Propionate Glucuronide [cytosol]

842. beta-glucuronidase reaction product export 3-(3-hydroxyphenyl)propionate, periplasmatic
   p-hydroxyphenylpropionic acid [cytosol] -> p-hydroxyphenylpropionic acid [periplasm]

843. p-hydroxyphenylpropionic acid diffusion extracellular to periplasm
   p-hydroxyphenylpropionic acid [extracellular space] <-> p-hydroxyphenylpropionic acid [periplasm]

844. Phenacetin Glucuronide diffusion extracellular to periplasm
   Phenacetin Glucuronide [extracellular space] <-> Phenacetin Glucuronide [periplasm]

845. Glucuronate transport in via proton symport Phenacetin Glucuronide, periplasmatic
   H+ [periplasm] + Phenacetin Glucuronide [periplasm] -> H+ [cytosol] + Phenacetin Glucuronide [cytosol]

846. Pimelate diffusion extracellular to periplasm
   Pimelate [extracellular space] <-> Pimelate [periplasm]

847. pimelate transport via diffusion, reversible, periplasmatic
   Pimelate [periplasm] <-> Pimelate [cytosol]

848. phosphate transport via ABC system, periplasmatic
   ATP [cytosol] + H2O [cytosol] + phosphate [periplasm] -> ADP [cytosol] + H+ [cytosol] + 2 phosphate [cytosol]

849. PIt6b irreversible, periplasmatic
   H+ [periplasm] + phosphate [periplasm] -> H+ [cytosol] + phosphate [cytosol]

850. PIt7ir, periplasmatic
   3 Sodium [periplasm] + phosphate [periplasm] -> 3 Sodium [cytosol] + phosphate [cytosol]

851. hydrogenphosphate diffusion extracellular to periplasm
   phosphate [extracellular space] <-> phosphate [periplasm]

852. (R)-Pantothenate diffusion extracellular to periplasm
   (R)-Pantothenate [extracellular space] <-> (R)-Pantothenate [periplasm]

853. Pantothenate sodium symporter, periplasmatic
   Sodium [periplasm] + (R)-Pantothenate [periplasm] -> Sodium [cytosol] + (R)-Pantothenate [cytosol]

854. Propionate transport via proton symport reversible, periplasmatic
   H+ [cytosol] + Propionate [cytosol] <-> H+ [periplasm] + Propionate [periplasm]

855. propionate diffusion extracellular to periplasm
   Propionate [extracellular space] <-> Propionate [periplasm]

856. Diphosphate exporter, periplasmatic
   Diphosphate [cytosol] -> Diphosphate [periplasm]

857. Diphosphate diffusion extracellular to periplasm
   Diphosphate [extracellular space] <-> Diphosphate [periplasm]

858. Phenylpropanoate diffusion extracellular to periplasm
   Phenylpropanoate [extracellular space] <-> Phenylpropanoate [periplasm]

859. 3-phenylpropionate transport via proton symport, reversible, periplasmatic
   H+ [periplasm] + Phenylpropanoate [periplasm] <-> H+ [cytosol] + Phenylpropanoate [cytosol]

860. Probenecid Acyl Beta-D-Glucuronide diffusion extracellular to periplasm
   Probenecid Acyl Beta-D-Glucuronide [extracellular space] <-> Probenecid Acyl Beta-D-Glucuronide [periplasm]

861. Glucuronate transport in via proton symport Probenecid Acyl Beta-D-Glucuronide, periplasmatic
   H+ [periplasm] + Probenecid Acyl Beta-D-Glucuronide [periplasm] -> H+ [cytosol] + Probenecid Acyl Beta-D-Glucuronide [cytosol]

862. beta-glucuronidase reaction product export Probenecid, periplasmatic
   Probenecid [cytosol] -> Probenecid [periplasm]

863. Probenecid diffusion extracellular to periplasm
   Probenecid [extracellular space] <-> Probenecid [periplasm]

864. Prontosil Glucuronide diffusion extracellular to periplasm
   Prontosil Glucuronide [extracellular space] <-> Prontosil Glucuronide [periplasm]

865. Glucuronate transport in via proton symport Prontosil Glucuronide, periplasmatic
   H+ [periplasm] + Prontosil Glucuronide [periplasm] -> H+ [cytosol] + Prontosil Glucuronide [cytosol]

866. beta-glucuronidase reaction product export Prontosil, periplasmatic
   Prontosil [cytosol] -> Prontosil [periplasm]

867. Prontosil diffusion extracellular to periplasm
   Prontosil [extracellular space] <-> Prontosil [periplasm]

868. Propranolol Glucuronide diffusion extracellular to periplasm
   Propranolol Glucuronide [extracellular space] <-> Propranolol Glucuronide [periplasm]

869. Glucuronate transport in via proton symport Propranolol Glucuronide, periplasmatic
   H+ [periplasm] + Propranolol Glucuronide [periplasm] -> H+ [cytosol] + Propranolol Glucuronide [cytosol]

870. beta-glucuronidase reaction product export Propranolol, periplasmatic
   Propranolol [cytosol] -> Propranolol [periplasm]

871. Propranolol diffusion extracellular to periplasm
   Propranolol [extracellular space] <-> Propranolol [periplasm]

872. L-proline diffusion extracellular to periplasm
   L-proline [extracellular space] <-> L-proline [periplasm]

873. Transport of Proline via Pat4, periplasmatic
   L-proline [periplasm] <-> L-proline [cytosol]

874. L-proline transport via ABC system, periplasmatic
   ATP [cytosol] + H2O [cytosol] + L-proline [periplasm] -> ADP [cytosol] + H+ [cytosol] + phosphate [cytosol] + L-proline [cytosol]

875. L proline transport in via proton symport, periplasmatic
   H+ [periplasm] + L-proline [periplasm] -> H+ [cytosol] + L-proline [cytosol]

876. Na+/Proline-L Symporter, periplasmatic
   Sodium [periplasm] + L-proline [periplasm] -> Sodium [cytosol] + L-proline [cytosol]

877. Paroxetine Mii Glucuronide diffusion extracellular to periplasm
   Paroxetine Mii Glucuronide [extracellular space] <-> Paroxetine Mii Glucuronide [periplasm]

878. Glucuronate transport in via proton symport Paroxetine Mii Glucuronide, periplasmatic
   H+ [periplasm] + Paroxetine Mii Glucuronide [periplasm] -> H+ [cytosol] + Paroxetine Mii Glucuronide [cytosol]

879. beta-glucuronidase reaction product export Paroxetine Mii, periplasmatic
   Paroxetine Mii [cytosol] -> Paroxetine Mii [periplasm]

880. Paroxetine Mii diffusion extracellular to periplasm
   Paroxetine Mii [extracellular space] <-> Paroxetine Mii [periplasm]

881. Paroxetine Mi Glucuronide diffusion extracellular to periplasm
   Paroxetine Mi Glucuronide [extracellular space] <-> Paroxetine Mi Glucuronide [periplasm]

882. Glucuronate transport in via proton symport Paroxetine Mi Glucuronide, periplasmatic
   H+ [periplasm] + Paroxetine Mi Glucuronide [periplasm] -> H+ [cytosol] + Paroxetine Mi Glucuronide [cytosol]

883. beta-glucuronidase reaction product export Paroxetine Mi, periplasmatic
   Paroxetine Mi [cytosol] -> Paroxetine Mi [periplasm]

884. Paroxetine Mi diffusion extracellular to periplasm
   Paroxetine Mi [extracellular space] <-> Paroxetine Mi [periplasm]

885. pitavastatin-glucuronide diffusion extracellular to periplasm
   pitavastatin-glucuronide [extracellular space] <-> pitavastatin-glucuronide [periplasm]

886. Glucuronate transport in via proton symport pitavastatin-glucuronide, periplasmatic
   H+ [periplasm] + pitavastatin-glucuronide [periplasm] -> H+ [cytosol] + pitavastatin-glucuronide [cytosol]

887. beta-glucuronidase reaction product export pitavastatin, periplasmatic
   pitavastatin [cytosol] -> pitavastatin [periplasm]

888. pitavastatin diffusion extracellular to periplasm
   pitavastatin [extracellular space] <-> pitavastatin [periplasm]

889. pravastatin glucuronide diffusion extracellular to periplasm
   pravastatin glucuronide [extracellular space] <-> pravastatin glucuronide [periplasm]

890. Glucuronate transport in via proton symport pravastatin glucuronide, periplasmatic
   H+ [periplasm] + pravastatin glucuronide [periplasm] -> H+ [cytosol] + pravastatin glucuronide [cytosol]

891. beta-glucuronidase reaction product export pravastatin, periplasmatic
   pravastatin [cytosol] -> pravastatin [periplasm]

892. pravastatin diffusion extracellular to periplasm
   pravastatin [extracellular space] <-> pravastatin [periplasm]

893. Pyridoxamine diffusion extracellular to periplasm
   Pyridoxamine [extracellular space] <-> Pyridoxamine [periplasm]

894. Pyridoxamine transport via ECF transporter, periplasmatic
   ATP [cytosol] + H2O [cytosol] + Pyridoxamine [periplasm] -> ADP [cytosol] + H+ [cytosol] + phosphate [cytosol] + Pyridoxamine [cytosol]

895. Pyridoxine diffusion extracellular to periplasm
   Pyridoxine [extracellular space] <-> Pyridoxine [periplasm]

896. Pyridoxine transport via ECF transporter, periplasmatic
   ATP [cytosol] + H2O [cytosol] + Pyridoxine [periplasm] -> ADP [cytosol] + H+ [cytosol] + phosphate [cytosol] + Pyridoxine [cytosol]

897. Pyridoxal diffusion extracellular to periplasm
   Pyridoxal [extracellular space] <-> Pyridoxal [periplasm]

898. Pyridoxal transport via ECF transporter, periplasmatic
   ATP [cytosol] + H2O [cytosol] + Pyridoxal [periplasm] -> ADP [cytosol] + H+ [cytosol] + phosphate [cytosol] + Pyridoxal [cytosol]

899. Lactam N-Glucuronide Of R406 diffusion extracellular to periplasm
   Lactam N-Glucuronide Of R406 [extracellular space] <-> Lactam N-Glucuronide Of R406 [periplasm]

900. Glucuronate transport in via proton symport Lactam N-Glucuronide Of R406, periplasmatic
   H+ [periplasm] + Lactam N-Glucuronide Of R406 [periplasm] -> H+ [cytosol] + Lactam N-Glucuronide Of R406 [cytosol]

901. beta-glucuronidase reaction product export R406, periplasmatic
   R406 [cytosol] -> R406 [periplasm]

902. R406 diffusion extracellular to periplasm
   R406 [extracellular space] <-> R406 [periplasm]

903. Glucuronide R529 diffusion extracellular to periplasm
   Glucuronide R529 [extracellular space] <-> Glucuronide R529 [periplasm]

904. Glucuronate transport in via proton symport Glucuronide R529, periplasmatic
   H+ [periplasm] + Glucuronide R529 [periplasm] -> H+ [cytosol] + Glucuronide R529 [cytosol]

905. beta-glucuronidase reaction product export R529, periplasmatic
   R529 [cytosol] -> R529 [periplasm]

906. R529 diffusion extracellular to periplasm
   R529 [extracellular space] <-> R529 [periplasm]

907. R788 (Fostamatinib) diffusion extracellular to periplasm
   R788 (Fostamatinib) [extracellular space] <-> R788 (Fostamatinib) [periplasm]

908. regorafenib-N-?î?Ö-glucuronide diffusion extracellular to periplasm
   regorafenib-N-ß-glucuronide [extracellular space] <-> regorafenib-N-ß-glucuronide [periplasm]

909. Glucuronate transport in via proton symport regorafenib-glucuronide, periplasmatic
   H+ [periplasm] + regorafenib-N-ß-glucuronide [periplasm] -> H+ [cytosol] + regorafenib-N-ß-glucuronide [cytosol]

910. beta-glucuronidase reaction product export regorafenib, periplasmatic
   Regorafenib [cytosol] -> Regorafenib [periplasm]

911. Regorafenib diffusion extracellular to periplasm
   Regorafenib [extracellular space] <-> Regorafenib [periplasm]

912. Repaglinide Acyl-Beta-D-Glucuronide diffusion extracellular to periplasm
   Repaglinide Acyl-Beta-D-Glucuronide [extracellular space] <-> Repaglinide Acyl-Beta-D-Glucuronide [periplasm]

913. Glucuronate transport in via proton symport Repaglinide Acyl-Beta-D-Glucuronide, periplasmatic
   H+ [periplasm] + Repaglinide Acyl-Beta-D-Glucuronide [periplasm] -> H+ [cytosol] + Repaglinide Acyl-Beta-D-Glucuronide [cytosol]

914. beta-glucuronidase reaction product export Repaglinide, periplasmatic
   Repaglinide [cytosol] -> Repaglinide [periplasm]

915. Repaglinide diffusion extracellular to periplasm
   Repaglinide [extracellular space] <-> Repaglinide [periplasm]

916. Riboflavin diffusion extracellular to periplasm
   Riboflavin [extracellular space] <-> Riboflavin [periplasm]

917. riboflavin transport in via proton symport reversible, periplasmatic
   H+ [periplasm] + Riboflavin [periplasm] <-> H+ [cytosol] + Riboflavin [cytosol]

918. D-ribose diffusion extracellular to periplasm
   D-ribose [extracellular space] <-> D-ribose [periplasm]

919. D-ribose transport via ABC system, periplasmatic, EC 3.6.3.17
   ATP [cytosol] + H2O [cytosol] + D-ribose [periplasm] -> ADP [cytosol] + H+ [cytosol] + phosphate [cytosol] + D-ribose [cytosol]

920. D-ribose transport out via ABC system, periplasmatic
   ATP [cytosol] + H2O [cytosol] + D-ribose [cytosol] -> ADP [cytosol] + H+ [cytosol] + phosphate [cytosol] + D-ribose [periplasm]

921. SKF 104557 Carbamyl Glucuronide diffusion extracellular to periplasm
   SKF 104557 Carbamyl Glucuronide [extracellular space] <-> SKF 104557 Carbamyl Glucuronide [periplasm]

922. Glucuronate transport in via proton symport SKF 104557 Carbamyl Glucuronide, periplasmatic
   H+ [periplasm] + SKF 104557 Carbamyl Glucuronide [periplasm] -> H+ [cytosol] + SKF 104557 Carbamyl Glucuronide [cytosol]

923. beta-glucuronidase reaction product export SKF 104557  (N-Despropyl Ropinirole), periplasmatic
   SKF 104557 (N-Despropyl Ropinirole) [cytosol] -> SKF 104557 (N-Despropyl Ropinirole) [periplasm]